Metabolic pathways - Paraburkholderia terrae (part 11 of 12)
KEGG pathway pter01100
Organism: Paraburkholderia terrae (Prokaryotes > Bacteria > Betaproteobacteria > Paraburkholderia)
Derived from the reference map by orthology, which does not show that the pathway is active here.

## Further reactions
- D-Tagatose 1,6-bisphosphate <=> D-Glyceraldehyde 3-phosphate. D-Tagatose 1,6-bisphosphate <=> Glycerone phosphate + D-Glyceraldehyde 3-phosphate (R01069, EC 4.1.2.40). Catalysed by D-tagatose-1,6-bisphosphate aldolase subunit GatZ/KbaZ: C2L65_43945.
- myo-Inositol 4-phosphate <=> myo-Inositol. myo-Inositol 4-phosphate + H2O <=> myo-Inositol + Orthophosphate (R01186, EC 3.1.3.25). Catalysed by myo-inositol-1(or 4)-monophosphatase: C2L65_05985, C2L65_24805.
- Glycerone <=> Glycerone phosphate. Phosphoenolpyruvate + Glycerone <=> Pyruvate + Glycerone phosphate (R01012, EC 2.7.1.121). Catalysed by phosphoenolpyruvate---glycerone phosphotransferase subunit DhaK: C2L65_24420; phosphoenolpyruvate---glycerone phosphotransferase subunit DhaL: dhaL (C2L65_24425).
- 4-Aminobutyraldehyde <=> 4-Aminobutanoate. 4-Aminobutyraldehyde + NADP+ + H2O <=> 4-Aminobutanoate + NADPH + H+ (R01986, EC 1.2.1.3). Catalysed by aldehyde dehydrogenase (NAD+): C2L65_02805, C2L65_06625, C2L65_10000, C2L65_11335, C2L65_19500, C2L65_20140, C2L65_20235, C2L65_20560, C2L65_25875, C2L65_32340, C2L65_32430, C2L65_37435.
- 4-Aminobutyraldehyde <=> 4-Aminobutanoate. 4-Aminobutyraldehyde + NAD+ + H2O <=> 4-Aminobutanoate + NADH + H+ (R02549, EC 1.2.1.3). Catalysed by aldehyde dehydrogenase (NAD+): C2L65_02805, C2L65_06625, C2L65_10000, C2L65_11335, C2L65_19500, C2L65_20140, C2L65_20235, C2L65_20560, C2L65_25875, C2L65_32340, C2L65_32430, C2L65_37435.
- Putrescine <=> 4-Aminobutyraldehyde. Putrescine + Pyruvate <=> 4-Aminobutyraldehyde + L-Alanine (R08714, EC 2.6.1.113). Catalysed by putrescine---pyruvate transaminase: C2L65_25580.
- 5-Hydroxy-N-formylkynurenine <=> 5-Hydroxykynurenine. 5-Hydroxy-N-formylkynurenine + H2O <=> 5-Hydroxykynurenine + Formate (R04911, EC 3.5.1.9). Catalysed by arylformamidase: kynB.
- L-Noradrenaline <=> 3,4-Dihydroxymandelaldehyde. L-Noradrenaline + H2O + Oxygen <=> 3,4-Dihydroxymandelaldehyde + Ammonia + Hydrogen peroxide (R02532, EC 1.4.3.4). Catalysed by monoamine oxidase: C2L65_43465, C2L65_43520.
- 3,4-Dihydroxymandelaldehyde <=> L-Adrenaline. L-Adrenaline + H2O + Oxygen <=> 3,4-Dihydroxymandelaldehyde + Methylamine + Hydrogen peroxide (R02919, EC 1.4.3.4). Catalysed by monoamine oxidase: C2L65_43465, C2L65_43520.
- L-Metanephrine <=> 3-Methoxy-4-hydroxyphenylglycolaldehyde. L-Metanephrine + H2O + Oxygen <=> 3-Methoxy-4-hydroxyphenylglycolaldehyde + Hydrogen peroxide + Methylamine (R04894, EC 1.4.3.4). Catalysed by monoamine oxidase: C2L65_43465, C2L65_43520.
- 3,4-Dihydroxymandelaldehyde <=> 3,4-Dihydroxyphenylethyleneglycol. 3,4-Dihydroxyphenylethyleneglycol + NAD+ <=> 3,4-Dihydroxymandelaldehyde + NADH + H+ (R04880, EC 1.1.1.1). Catalysed by S-(hydroxymethyl)glutathione dehydrogenase / alcohol dehydrogenase: C2L65_02445; alcohol dehydrogenase, propanol-preferring: C2L65_27660, C2L65_37555.
- L-Normetanephrine <=> 3-Methoxy-4-hydroxyphenylglycolaldehyde. L-Normetanephrine + H2O + Oxygen <=> 3-Methoxy-4-hydroxyphenylglycolaldehyde + Ammonia + Hydrogen peroxide (R04893, EC 1.4.3.4). Catalysed by monoamine oxidase: C2L65_43465, C2L65_43520.
- Creatine <=> Sarcosine. Creatine + H2O <=> Sarcosine + Urea (R01566, EC 3.5.3.3). Catalysed by creatinase: C2L65_24320.
- Creatinine <=> Creatine. Creatinine + H2O <=> Creatine (R01884, EC 3.5.2.10). Catalysed by creatinine amidohydrolase: C2L65_29970.
- Creatinine <=> N-Methylhydantoin. Creatinine + H2O <=> N-Methylhydantoin + Ammonia (R02922, EC 3.5.4.21). Catalysed by cytosine/creatinine deaminase: C2L65_05555.
- N-Methylhydantoin <=> N-Carbamoylsarcosine. ATP + N-Methylhydantoin + 2 H2O <=> ADP + Orthophosphate + N-Carbamoylsarcosine (R03187, EC 3.5.2.14). Catalysed by N-methylhydantoinase A: C2L65_25930; N-methylhydantoinase B: C2L65_25925.
- L-Glutamate 5-semialdehyde <=> L-Glutamate. L-Glutamate 5-semialdehyde + NAD+ + H2O <=> L-Glutamate + NADH + H+ (R00245, EC 1.2.1.88). Catalysed by RHH-type transcriptional regulator, proline utilization regulon repressor / proline dehydrogenase / delta 1-pyrroline-5-carboxylate dehydrogenase: putA.
- Parapyruvate <=> Pyruvate. Parapyruvate <=> 2 Pyruvate (R00008, EC 4.1.3.17). Catalysed by 4-hydroxy-4-methyl-2-oxoglutarate aldolase: ligK (C2L65_19020), C2L65_39610, C2L65_44635, C2L65_44645.
- Galactitol <=> D-Tagatose. Galactitol + NAD+ <=> D-Tagatose + NADH + H+ (R02928, EC 1.1.1.16). Catalysed by galactitol 2-dehydrogenase / sorbitol dehydrogenase: C2L65_02475, C2L65_43935.
- D-Tagatose <=> D-Tagatose 6-phosphate. ATP + D-Tagatose <=> ADP + D-Tagatose 6-phosphate (R02927, EC 2.7.1.101). Catalysed by tagatose kinase: C2L65_43950.
- sn-Glycerol 3-phosphate <=> Glycerone phosphate. sn-Glycerol 3-phosphate + NAD+ <=> Glycerone phosphate + NADH + H+ (R00842, EC 1.1.1.94). Catalysed by glycerol-3-phosphate dehydrogenase (NAD(P)+): C2L65_01330.
- sn-Glycerol 3-phosphate <=> Glycerone phosphate. sn-Glycerol 3-phosphate + NADP+ <=> Glycerone phosphate + NADPH + H+ (R00844, EC 1.1.1.94). Catalysed by glycerol-3-phosphate dehydrogenase (NAD(P)+): C2L65_01330.
- sn-Glycerol 3-phosphate <=> Glycerol. ATP + Glycerol <=> ADP + sn-Glycerol 3-phosphate (R00847, EC 2.7.1.30). Catalysed by glycerol kinase: glpK (C2L65_02110).
- sn-Glycerol 3-phosphate <=> Glycerone phosphate. sn-Glycerol 3-phosphate + FAD <=> Glycerone phosphate + FADH2 (R00848, EC 1.1.5.3). Catalysed by glycerol-3-phosphate dehydrogenase: C2L65_02115; glycerol-3-phosphate dehydrogenase subunit C: C2L65_16320.
- sn-Glycerol 3-phosphate <=> 1-Acyl-sn-glycerol 3-phosphate. Acyl phosphate + sn-Glycerol 3-phosphate <=> 1-Acyl-sn-glycerol 3-phosphate + Orthophosphate (R12241, EC 2.3.1.275). Catalysed by acyl phosphate:glycerol-3-phosphate acyltransferase: C2L65_02670.
- 1,2-Diacyl-sn-glycerol <=> Phosphatidate. ATP + 1,2-Diacyl-sn-glycerol <=> ADP + Phosphatidate (R02240, EC 2.7.1.107). Catalysed by diacylglycerol kinase (ATP): C2L65_10715.
- N-Acetyl-D-glucosamine 6-phosphate <=> D-Glucosamine 6-phosphate. N-Acetyl-D-glucosamine 6-phosphate + H2O <=> D-Glucosamine 6-phosphate + Acetate (R02059, EC 3.5.1.25). Catalysed by N-acetylglucosamine-6-phosphate deacetylase: nagA (C2L65_01450).
- 1-Aminocyclopropane-1-carboxylate <=> 2-Oxobutanoate. 1-Aminocyclopropane-1-carboxylate + H2O <=> 2-Oxobutanoate + Ammonia (R00997, EC 3.5.99.7). Catalysed by 1-aminocyclopropane-1-carboxylate deaminase: C2L65_22890.
- Pectate <=> D-Galacturonate. Pectate + H2O <=> D-Galacturonate + Pectate (R01982, EC 3.2.1.15). Catalysed by polygalacturonase: C2L65_08435.
- 5-Dehydro-4-deoxy-D-glucuronate <=> (4S)-4,6-Dihydroxy-2,5-dioxohexanoate (R04383, EC 5.3.1.17). Catalysed by 4-deoxy-L-threo-5-hexosulose-uronate ketol-isomerase: C2L65_37705.
- Phosphatidylethanolamine <=> Phosphatidate. Phosphatidylethanolamine + H2O <=> Ethanolamine + Phosphatidate (R02051, EC 3.1.4.4). Catalysed by phospholipase D1/2: C2L65_22865.
- Ethanolamine <=> Acetaldehyde. Ethanolamine <=> Acetaldehyde + Ammonia (R00749, EC 4.3.1.7). Catalysed by ethanolamine ammonia-lyase large subunit: C2L65_00040; ethanolamine ammonia-lyase small subunit: C2L65_00045.
- CDP-diacylglycerol <=> Phosphatidylglycerophosphate. CDP-diacylglycerol + sn-Glycerol 3-phosphate <=> CMP + Phosphatidylglycerophosphate (R01801, EC 2.7.8.5). Catalysed by CDP-diacylglycerol---glycerol-3-phosphate 3-phosphatidyltransferase: pgsA (C2L65_04525).
- Phosphatidylglycerophosphate <=> Phosphatidylglycerol. Phosphatidylglycerophosphate + H2O <=> Phosphatidylglycerol + Orthophosphate (R02029, EC 3.1.3.27). Catalysed by phosphatidylglycerophosphatase A: C2L65_13460.
- Cardiolipin <=> Phosphatidylglycerol. 2 Phosphatidylglycerol <=> Cardiolipin + Glycerol (R07390, EC 2.7.8.-). Catalysed by cardiolipin synthase A/B: C2L65_01920, cls (C2L65_06245), cls (C2L65_06985).
- Cardiolipin <=> Phosphatidylglycerol. Phosphatidylglycerol + Phosphatidylethanolamine <=> Cardiolipin + Ethanolamine (R11062, EC 2.7.8.-). Catalysed by cardiolipin synthase C: C2L65_04220, C2L65_17155.
- D-Glucose 6-phosphate <=> D-Glucose. ATP + D-Glucose <=> ADP + D-Glucose 6-phosphate (R00299, EC 2.7.1.2). Catalysed by glucokinase: C2L65_03290.
- D-Glucose 6-phosphate <=> D-Fructose 6-phosphate (R00771, EC 5.3.1.9). Catalysed by glucose-6-phosphate isomerase: C2L65_08210.
- Glutathione <=> Cys-Gly. Glutathione + H2O <=> Cys-Gly + L-Glutamate (R00494, EC 3.4.19.13). Catalysed by gamma-glutamyltranspeptidase / glutathione hydrolase: ggt (C2L65_04830), ggt (C2L65_27850), C2L65_31970.
- Cys-Gly <=> Glycine + L-Cysteine. Cys-Gly + H2O <=> L-Cysteine + Glycine (R00899, EC 3.4.11.1, 3.4.11.2). Catalysed by leucyl aminopeptidase: C2L65_11610; aminopeptidase N: C2L65_03650, C2L65_38135.
- Glutathione <=> (5-L-Glutamyl)-L-amino acid. Glutathione + L-Amino acid <=> Cys-Gly + (5-L-Glutamyl)-L-amino acid (R01262, EC 2.3.2.2). Catalysed by gamma-glutamyltranspeptidase / glutathione hydrolase: ggt, C2L65_31970.
- Glutathione <=> R-S-Glutathione. RX + Glutathione <=> Halide + R-S-Glutathione (R03522, EC 2.5.1.18). Catalysed by glutathione S-transferase: C2L65_00810, C2L65_06770, C2L65_10465, C2L65_13165, C2L65_15065, C2L65_16555, C2L65_17775, C2L65_18410, C2L65_19530, C2L65_21140, C2L65_22670, C2L65_23960, C2L65_24050, C2L65_28150, C2L65_28855, C2L65_37040, C2L65_39045, C2L65_40065, C2L65_41080.
- R-S-Glutathione <=> R-S-Cysteinylglycine. R-S-Glutathione + H2O <=> R-S-Cysteinylglycine + L-Glutamate (R03916, EC 2.3.2.2). Catalysed by gamma-glutamyltranspeptidase / glutathione hydrolase: ggt, C2L65_31970.
- R-S-Cysteinylglycine <=> S-Substituted L-cysteine. R-S-Cysteinylglycine + H2O <=> S-Substituted L-cysteine + Glycine (R04951, EC 3.4.11.1, 3.4.11.2). Catalysed by leucyl aminopeptidase: C2L65_11610; aminopeptidase N: C2L65_03650, C2L65_38135.
- Glutathione <=> 5-Oxoproline + Cys-Gly. Glutathione <=> Cys-Gly + 5-Oxoproline (R11861, EC 4.3.2.7). Catalysed by glutathione-specific gamma-glutamylcyclotransferase: C2L65_02055, C2L65_24015, C2L65_27555, C2L65_36510.
- Glutathione disulfide <=> Glutathione. Hydrogen peroxide + 2 Glutathione <=> Glutathione disulfide + 2 H2O (R00274, EC 1.11.1.9). Catalysed by glutathione peroxidase: C2L65_06240.
- Glutathione disulfide <=> Glutathione. 2 Glutathione + ROOH <=> Glutathione disulfide + H2O + ROH (R12578, EC 1.11.1.27). Catalysed by glutaredoxin/glutathione-dependent peroxiredoxin: C2L65_13770.
- Tetrathionate <=> Thiosulfate. Tetrathionate + 2 e- <=> 2 Thiosulfate (R10150). Catalysed by tetrathionate reductase subunit B: C2L65_42800.
- L-Fuculose 1-phosphate <=> Glycerone phosphate. L-Fuculose 1-phosphate <=> Glycerone phosphate + (S)-Lactaldehyde (R02262, EC 4.1.2.17). Catalysed by L-fuculose-phosphate aldolase: C2L65_41375.
- L-Fucose <=> L-Fucono-1,5-lactone. L-Fucose + NAD+ <=> L-Fucono-1,5-lactone + NADH + H+ (R08926, EC 1.1.1.122). Catalysed by D-threo-aldose 1-dehydrogenase: C2L65_18310, C2L65_18345, C2L65_28930.
- L-Fucono-1,5-lactone <=> L-Fuconate. L-Fucono-1,5-lactone + H2O <=> L-Fuconate (R10689, EC 3.1.1.120). Catalysed by L-fucono-1,5-lactonase: C2L65_28925.
- Nitroalkane <=> Nitrite. Ethylnitronate + Oxygen + Reduced FMN <=> Acetaldehyde + Nitrite + FMN + H2O (R00025, EC 1.13.12.16). Catalysed by nitronate monooxygenase: C2L65_00875, C2L65_06630, C2L65_29975.
- Peptide <=> L-Proline. Peptide + H2O <=> L-Proline + Peptide (R00135, EC 3.4.11.5). Catalysed by proline iminopeptidase: C2L65_29840.
- Pyridoxal <=> Pyridoxal phosphate. Pyridoxal phosphate + H2O <=> Pyridoxal + Orthophosphate (R00173, EC 3.1.3.74). Catalysed by sugar-phosphatase / pyridoxal phosphatase: C2L65_15500.
- (R)-Malate <=> Pyruvate. (R)-Malate + NAD+ <=> Pyruvate + CO2 + NADH + H+ (R00215, EC 1.1.1.83). Catalysed by tartrate dehydrogenase/decarboxylase / D-malate dehydrogenase: C2L65_32470, C2L65_38295.
- 4-Carboxy-4-hydroxy-2-oxoadipate <=> Oxaloacetate. 4-Carboxy-4-hydroxy-2-oxoadipate <=> Oxaloacetate + Pyruvate (R00350, EC 4.1.3.17). Catalysed by 4-hydroxy-4-methyl-2-oxoglutarate aldolase: ligK, C2L65_39610, C2L65_44635, C2L65_44645.
- 4-Hydroxy-2-oxoglutarate <=> Glyoxylate. 4-Hydroxy-2-oxoglutarate <=> Pyruvate + Glyoxylate (R00470, EC 4.1.3.42). Catalysed by 2-dehydro-3-deoxyphosphogluconate aldolase / (4S)-4-hydroxy-2-oxoglutarate aldolase: C2L65_13325.
- L-Asparagine <=> L-Aspartate. L-Asparagine + H2O <=> L-Aspartate + Ammonia (R00485, EC 3.5.1.1). Catalysed by L-asparaginase: C2L65_08845, ansB (C2L65_17465); L-asparaginase / beta-aspartyl-peptidase: C2L65_29365.
- Formamide <=> Ammonia. Formamide + H2O <=> Formate + Ammonia (R00524, EC 3.5.1.49). Catalysed by formamidase: C2L65_29965.
- Nitrile <=> Ammonia. Nitrile + 2 H2O <=> Carboxylate + Ammonia (R00540, EC 3.5.5.1). Catalysed by nitrilase: C2L65_22405, C2L65_36050, C2L65_37265, C2L65_44220.
- ITP <=> IMP. ITP + H2O <=> IMP + Diphosphate (R00720, EC 3.6.1.66). Catalysed by XTP/dITP diphosphohydrolase: rdgB.
- ITP <=> IDP. ATP + IDP <=> ADP + ITP (R00722, EC 2.7.4.6). Catalysed by nucleoside-diphosphate kinase: C2L65_05840.
- Ethanol <=> Acetaldehyde. Ethanol + NADP+ <=> Acetaldehyde + NADPH + H+ (R00746, EC 1.1.1.2). Catalysed by alcohol dehydrogenase (NADP+): C2L65_23745; alcohol dehydrogenase (NADP+): C2L65_21265.
- Ethanol <=> Acetaldehyde. Ethanol + NAD+ <=> Acetaldehyde + NADH + H+ (R00754, EC 1.1.1.1). Catalysed by S-(hydroxymethyl)glutathione dehydrogenase / alcohol dehydrogenase: C2L65_02445; alcohol dehydrogenase, propanol-preferring: C2L65_27660, C2L65_37555.
- Mannitol <=> D-Fructose. Mannitol + NAD+ <=> D-Fructose + NADH + H+ (R00868, EC 1.1.1.11). Catalysed by D-arabinitol 4-dehydrogenase: C2L65_02520.
- D-Sorbitol <=> D-Fructose. D-Sorbitol + NAD+ <=> D-Fructose + NADH + H+ (R00875, EC 1.1.1.-). Catalysed by galactitol 2-dehydrogenase / sorbitol dehydrogenase: C2L65_02475, C2L65_43935.
- D-Ribose <=> D-Ribose 5-phosphate. ATP + D-Ribose <=> ADP + D-Ribose 5-phosphate (R01051, EC 2.7.1.15). Catalysed by ribokinase: rbsK (C2L65_06895), rbsK (C2L65_22435), rbsK (C2L65_25865).
- ADP-ribose <=> D-Ribose 5-phosphate. ADP-ribose + H2O <=> AMP + D-Ribose 5-phosphate (R01054, EC 3.6.1.13, 3.6.1.-). Catalysed by ADP-ribose diphosphatase: C2L65_10525.
- Butanal <=> Butanoyl-CoA. Butanal + CoA + NAD+ <=> Butanoyl-CoA + NADH + H+ (R01172, EC 1.2.1.10). Catalysed by acetaldehyde dehydrogenase: C2L65_38860.
- O-Acetyl-L-homoserine <=> L-Homocysteine. O-Acetyl-L-homoserine + Hydrogen sulfide <=> L-Homocysteine + Acetate (R01287, EC 2.5.1.49). Catalysed by O-acetylhomoserine (thiol)-lyase: C2L65_05045.
- Phenyllactate <=> Phenylpyruvate. Phenyllactate + NAD+ <=> Phenylpyruvate + NADH + H+ (R01370, EC 1.1.1.237). Catalysed by hydroxycarboxylate dehydrogenase B: C2L65_23600.
- Phenyllactate <=> Phenylpyruvate. Phenyllactate + NADP+ <=> Phenylpyruvate + NADPH + H+ (R01371, EC 1.1.1.237). Catalysed by hydroxycarboxylate dehydrogenase B: C2L65_23600.
- Acyl-[acyl-carrier protein] <=> trans-2,3-Dehydroacyl-[acyl-carrier protein]. Acyl-[acyl-carrier protein] + NADP+ <=> trans-2,3-Dehydroacyl-[acyl-carrier protein] + NADPH + H+ (R01404, EC 1.3.1.10). Catalysed by enoyl-[acyl-carrier protein] reductase I: C2L65_06060, C2L65_19635.
- 5-Methylcytosine <=> Thymine. 5-Methylcytosine + H2O <=> Thymine + Ammonia (R01411, EC 3.5.4.1). Catalysed by cytosine/creatinine deaminase: C2L65_05555.
- D-Xylose <=> D-Xylonolactone. D-Xylose + NAD+ <=> D-Xylonolactone + NADH + H+ (R01429, EC 1.1.1.175). Catalysed by D-xylose 1-dehydrogenase: C2L65_13490.
- D-Xylonate <=> 2-Dehydro-3-deoxy-D-xylonate. D-Xylonate <=> 2-Dehydro-3-deoxy-D-xylonate + H2O (R02429, EC 4.2.1.82). Catalysed by xylonate dehydratase: C2L65_19575.
- D-Xylose <=> D-Xylulose (R01432, EC 5.3.1.5). Catalysed by xylose isomerase: xylA.
- Cob(I)alamin <=> Cobamide coenzyme. ATP + Cob(I)alamin <=> Triphosphate + Cobamide coenzyme (R01492, EC 2.5.1.17). Catalysed by cob(I)alamin adenosyltransferase: C2L65_12980; cob(I)alamin adenosyltransferase: cobO.
- Deoxycytidine <=> dCMP. dCMP + H2O <=> Deoxycytidine + Orthophosphate (R01664, EC 3.1.3.5). Catalysed by 5'-nucleotidase: C2L65_01850; 5'/3'-nucleotidase: C2L65_08540, C2L65_32580.
- Pyridoxal <=> Pyridoxine. Pyridoxine + NADP+ <=> Pyridoxal + NADPH + H+ (R01708, EC 1.1.1.65). Catalysed by pyridoxine 4-dehydrogenase: C2L65_33700.
- Pyridoxal <=> Pyridoxamine. Pyridoxamine + H2O + Oxygen <=> Pyridoxal + Ammonia + Hydrogen peroxide (R01710, EC 1.4.3.5). Catalysed by pyridoxamine 5'-phosphate oxidase: pdxH.
- Pyridoxal <=> Pyridoxine. Pyridoxine + Oxygen <=> Pyridoxal + Hydrogen peroxide (R01711, EC 1.4.3.5). Catalysed by pyridoxamine 5'-phosphate oxidase: pdxH.
- (R)-S-Lactoylglutathione <=> (R)-Lactate. (R)-S-Lactoylglutathione + H2O <=> Glutathione + (R)-Lactate (R01736, EC 3.1.2.6). Catalysed by hydroxyacylglutathione hydrolase: C2L65_00630, gloB (C2L65_04615).
- 2-Keto-D-gluconic acid <=> D-Gluconic acid. D-Gluconic acid + NADP+ <=> 2-Keto-D-gluconic acid + NADPH + H+ (R01739, EC 1.1.1.215). Catalysed by glyoxylate/hydroxypyruvate/2-ketogluconate reductase: C2L65_04315, C2L65_06800, C2L65_32975.
- 2-Keto-D-gluconic acid <=> D-Gluconic acid. D-Gluconic acid + FAD <=> 2-Keto-D-gluconic acid + FADH2 (R01741, EC 1.1.99.3). Catalysed by gluconate 2-dehydrogenase (acceptor) , cytochrome c subunit: C2L65_21700.
- O-Acetyl-L-homoserine <=> L-Homoserine. Acetyl-CoA + L-Homoserine <=> CoA + O-Acetyl-L-homoserine (R01776, EC 2.3.1.31). Catalysed by homoserine O-acetyltransferase/O-succinyltransferase: C2L65_00290, C2L65_16350.
- Quinate <=> 3-Dehydroquinate. Quinate + PQQ <=> PQQH2 + 3-Dehydroquinate (R01873, EC 1.1.5.8). Catalysed by quinate dehydrogenase (quinone): C2L65_40770.
- D-Glucosamine <=> D-Glucosamine 6-phosphate. ATP + D-Glucosamine <=> ADP + D-Glucosamine 6-phosphate (R01961, EC 2.7.1.8). Catalysed by glucosamine kinase: C2L65_15505.
- O-Acetyl-L-homoserine <=> L-Homocysteine. O-Acetyl-L-homoserine + Thiosulfate + Thioredoxin + H+ <=> L-Homocysteine + Sulfite + Thioredoxin disulfide + Acetate (R02026). Catalysed by O-acetylhomoserine (thiol)-lyase: C2L65_05045.
- Imidazole-4-acetaldehyde <=> Imidazole-4-acetate. Imidazole-4-acetaldehyde + NAD+ + H2O <=> Imidazole-4-acetate + NADH + H+ (R04065, EC 1.2.1.3). Catalysed by aldehyde dehydrogenase (NAD+): C2L65_02805, C2L65_06625, C2L65_10000, C2L65_11335, C2L65_19500, C2L65_20140, C2L65_20235, C2L65_20560, C2L65_25875, C2L65_32340, C2L65_32430, C2L65_37435.
- N-Methylhistamine <=> Methylimidazole acetaldehyde. N-Methylhistamine + H2O + Oxygen <=> Methylimidazole acetaldehyde + Ammonia + Hydrogen peroxide (R04674, EC 1.4.3.4). Catalysed by monoamine oxidase: C2L65_43465, C2L65_43520.
- (S)-Lactaldehyde <=> (S)-Lactate. (S)-Lactaldehyde + NAD+ + H2O <=> (S)-Lactate + NADH + H+ (R01446, EC 1.2.1.22). Catalysed by lactaldehyde dehydrogenase / glycolaldehyde dehydrogenase: C2L65_27800.
- Nicotinamide-beta-riboside <=> Nicotinamide D-ribonucleotide. Nicotinamide D-ribonucleotide + H2O <=> Nicotinamide-beta-riboside + Orthophosphate (R02323, EC 3.1.3.5). Catalysed by 5'-nucleotidase: C2L65_01850; 5'/3'-nucleotidase: C2L65_08540, C2L65_32580.
- Nicotinamide D-ribonucleotide <=> NAD+. NAD+ + H2O <=> AMP + Nicotinamide D-ribonucleotide (R00103, EC 3.6.1.22). Catalysed by NAD+ diphosphatase: C2L65_19385.
- Nicotinamide D-ribonucleotide <=> NAD+. ATP + Nicotinamide D-ribonucleotide <=> Diphosphate + NAD+ (R00137, EC 2.7.7.18). Catalysed by nicotinate-nucleotide adenylyltransferase: C2L65_10840.
- Nicotinamide D-ribonucleotide <=> Nicotinate D-ribonucleotide. Nicotinamide D-ribonucleotide + H2O <=> Nicotinate D-ribonucleotide + Ammonia (R02322, EC 3.5.1.42). Catalysed by nicotinamide-nucleotide amidase: C2L65_13465, C2L65_43815.
- L-Rhamnofuranose <=> L-Rhamnono-1,4-lactone. L-Rhamnofuranose + NAD+ <=> L-Rhamnono-1,4-lactone + NADH + H+ (R03942, EC 1.1.1.173). Catalysed by L-rhamnose 1-dehydrogenase: C2L65_25100.
- L-Rhamnonate <=> 2-Dehydro-3-deoxy-L-rhamnonate. L-Rhamnonate <=> 2-Dehydro-3-deoxy-L-rhamnonate + H2O (R03774, EC 4.2.1.90). Catalysed by L-rhamnonate dehydratase: C2L65_25105.
- 2-Dehydro-3-deoxy-L-rhamnonate <=> 2,4-Diketo-3-deoxy-L-fuconate. 2-Dehydro-3-deoxy-L-rhamnonate + NAD+ <=> 2,4-Diketo-3-deoxy-L-fuconate + NADH + H+ (R11339, EC 1.1.1.401). Catalysed by 2-dehydro-3-deoxy-L-rhamnonate dehydrogenase (NAD+): C2L65_25445, C2L65_30060.
- 2,4-Diketo-3-deoxy-L-fuconate <=> (S)-Lactate. 2,4-Diketo-3-deoxy-L-fuconate + H2O <=> (S)-Lactate + Pyruvate (R10691, EC 3.7.1.26). Catalysed by 2,4-didehydro-3-deoxy-L-rhamnonate hydrolase: C2L65_07605, C2L65_28915, C2L65_31330, C2L65_42775, C2L65_44375, C2L65_45130.
- Deoxyuridine <=> dUMP. dUMP + H2O <=> Deoxyuridine + Orthophosphate (R02102, EC 3.1.3.5). Catalysed by 5'-nucleotidase: C2L65_01850; 5'/3'-nucleotidase: C2L65_08540, C2L65_32580.
- (R)-Lactaldehyde <=> Methylglyoxal. (R)-Lactaldehyde + NAD+ <=> Methylglyoxal + NADH + H+ (R02527, EC 1.1.1.79). Catalysed by glyoxylate/hydroxypyruvate reductase: C2L65_00920, C2L65_32490.
- (R)-S-Lactoylglutathione <=> Methylglyoxal. (R)-S-Lactoylglutathione <=> Glutathione + Methylglyoxal (R02530, EC 4.4.1.5). Catalysed by lactoylglutathione lyase: gloA (C2L65_02015), C2L65_17745.
- 6-Phospho-2-dehydro-D-gluconate <=> 6-Phospho-D-gluconate. 6-Phospho-D-gluconate + NAD+ <=> 6-Phospho-2-dehydro-D-gluconate + NADH + H+ (R02032, EC 1.1.1.43). Catalysed by phosphogluconate 2-dehydrogenase: C2L65_39915.
- 6-Phospho-2-dehydro-D-gluconate <=> 6-Phospho-D-gluconate. 6-Phospho-D-gluconate + NADP+ <=> 6-Phospho-2-dehydro-D-gluconate + NADPH + H+ (R02034, EC 1.1.1.43). Catalysed by phosphogluconate 2-dehydrogenase: C2L65_39915.
- beta-D-Fructose 6-phosphate <=> alpha-D-Glucose 6-phosphate. alpha-D-Glucose 6-phosphate <=> beta-D-Fructose 6-phosphate (R02740, EC 5.3.1.9). Catalysed by glucose-6-phosphate isomerase: C2L65_08210.
- 2-Deoxy-D-ribose 5-phosphate <=> D-Glyceraldehyde 3-phosphate. 2-Deoxy-D-ribose 5-phosphate <=> D-Glyceraldehyde 3-phosphate + Acetaldehyde (R01066, EC 4.1.2.4). Catalysed by deoxyribose-phosphate aldolase: deoC (C2L65_25880).
- 2-Deoxy-D-ribose 5-phosphate <=> Deoxyribose. 2-Deoxy-D-ribose 5-phosphate + ADP <=> Deoxyribose + ATP (R02750, EC 2.7.1.15). Catalysed by ribokinase: rbsK.
- 3-Oxoacyl-[acyl-carrier protein] <=> (3R)-3-Hydroxyacyl-[acyl-carrier protein]. (3R)-3-Hydroxyacyl-[acyl-carrier protein] + NADP+ <=> 3-Oxoacyl-[acyl-carrier protein] + NADPH + H+ (R02767, EC 1.1.1.100). Catalysed by 3-oxoacyl-[acyl-carrier protein] reductase: C2L65_01700, C2L65_02760, C2L65_03730, fabG, C2L65_07045, C2L65_09255, C2L65_10810, C2L65_18375, C2L65_23050, C2L65_31775, C2L65_33135, C2L65_37280, C2L65_39730, C2L65_40015, C2L65_40190, C2L65_43380, C2L65_44620.
- (3R)-3-Hydroxyacyl-[acyl-carrier protein] <=> trans-2,3-Dehydroacyl-[acyl-carrier protein]. (3R)-3-Hydroxyacyl-[acyl-carrier protein] <=> trans-2,3-Dehydroacyl-[acyl-carrier protein] + H2O (R10208, EC 4.2.1.59). Catalysed by 3-hydroxyacyl-[acyl-carrier-protein] dehydratase: fabZ.
- UDP-N-acetylmuramoyl-L-alanine <=> UDP-N-acetylmuramoyl-L-alanyl-D-glutamate. ATP + UDP-N-acetylmuramoyl-L-alanine + D-Glutamate <=> ADP + Orthophosphate + UDP-N-acetylmuramoyl-L-alanyl-D-glutamate (R02783, EC 6.3.2.9). Catalysed by UDP-N-acetylmuramoylalanine--D-glutamate ligase: C2L65_13810.
- UDP-N-acetylmuramoyl-L-alanyl-gamma-D-glutamyl-L-lysine <=> UDPMurNAc(oyl-L-Ala-D-gamma-Glu-L-Lys-D-Ala-D-Ala). ATP + UDP-N-acetylmuramoyl-L-alanyl-gamma-D-glutamyl-L-lysine + D-Alanyl-D-alanine <=> ADP + Orthophosphate + UDPMurNAc(oyl-L-Ala-D-gamma-Glu-L-Lys-D-Ala-D-Ala) (R04573, EC 6.3.2.10). Catalysed by UDP-N-acetylmuramoyl-tripeptide--D-alanyl-D-alanine ligase: C2L65_13820.
- UDPMurNAc(oyl-L-Ala-D-gamma-Glu-L-Lys-D-Ala-D-Ala) <=> MurAc(oyl-L-Ala-D-gamma-Glu-L-Lys-D-Ala-D-Ala)-diphospho-undecaprenol. UDPMurNAc(oyl-L-Ala-D-gamma-Glu-L-Lys-D-Ala-D-Ala) + di-trans,poly-cis-Undecaprenyl phosphate <=> UMP + MurAc(oyl-L-Ala-D-gamma-Glu-L-Lys-D-Ala-D-Ala)-diphospho-undecaprenol (R05629, EC 2.7.8.13). Catalysed by phospho-N-acetylmuramoyl-pentapeptide-transferase: C2L65_13815.
- MurAc(oyl-L-Ala-D-gamma-Glu-L-Lys-D-Ala-D-Ala)-diphospho-undecaprenol <=> Undecaprenyl-diphospho-N-acetylmuramoyl-(N-acetylglucosamine)-L-alanyl-gamma-D-glutamyl-L-lysyl-D-alanyl-D-alanine. MurAc(oyl-L-Ala-D-gamma-Glu-L-Lys-D-Ala-D-Ala)-diphospho-undecaprenol + UDP-N-acetyl-alpha-D-glucosamine <=> Undecaprenyl-diphospho-N-acetylmuramoyl-(N-acetylglucosamine)-L-alanyl-gamma-D-glutamyl-L-lysyl-D-alanyl-D-alanine + UDP (R05662, EC 2.4.1.227). Catalysed by UDP-N-acetylglucosamine--N-acetylmuramyl-(pentapeptide) pyrophosphoryl-undecaprenol N-acetylglucosamine transferase: murG.
- XTP <=> Xanthosine 5'-phosphate. XTP + H2O <=> Xanthosine 5'-phosphate + Diphosphate (R02720, EC 3.6.1.66). Catalysed by XTP/dITP diphosphohydrolase: rdgB.
- 5-Hydroxyindoleacetaldehyde <=> Serotonin. Serotonin + H2O + Oxygen <=> 5-Hydroxyindoleacetaldehyde + Ammonia + Hydrogen peroxide (R02908, EC 1.4.3.4). Catalysed by monoamine oxidase: C2L65_43465, C2L65_43520.
- Pantetheine <=> Pantetheine 4'-phosphate. ATP + Pantetheine <=> ADP + Pantetheine 4'-phosphate (R02971, EC 2.7.1.33). Catalysed by type III pantothenate kinase: C2L65_01110.
- UDP-N-acetylmuramoyl-L-alanine <=> UDP-N-acetylmuramate. ATP + UDP-N-acetylmuramate + L-Alanine <=> ADP + Orthophosphate + UDP-N-acetylmuramoyl-L-alanine (R03193, EC 6.3.2.8). Catalysed by UDP-N-acetylmuramate--alanine ligase: C2L65_13795.
- 4-Trimethylammoniobutanal <=> 4-Trimethylammoniobutanoate. 4-Trimethylammoniobutanal + NAD+ + H2O <=> 4-Trimethylammoniobutanoate + NADH + H+ (R03283, EC 1.2.1.3). Catalysed by aldehyde dehydrogenase (NAD+): C2L65_02805, C2L65_06625, C2L65_10000, C2L65_11335, C2L65_19500, C2L65_20140, C2L65_20235, C2L65_20560, C2L65_25875, C2L65_32340, C2L65_32430, C2L65_37435.
- 3-Hydroxyphenylacetate <=> 3,4-Dihydroxyphenylacetate. 3-Hydroxyphenylacetate + Oxygen + NADH + H+ <=> 3,4-Dihydroxyphenylacetate + NAD+ + H2O (R03299, EC 1.14.14.9). Catalysed by flavin reductase (NADH): hpaC.
- 2-Carboxy-2,5-dihydro-5-oxofuran-2-acetate <=> 3-Carboxy-cis,cis-muconate (R03307, EC 5.5.1.2). Catalysed by 3-carboxy-cis,cis-muconate cycloisomerase: C2L65_17660, C2L65_33630.
- 3-Carboxy-cis,cis-muconate <=> 3,4-Dihydroxybenzoate. 3,4-Dihydroxybenzoate + Oxygen <=> 3-Carboxy-cis,cis-muconate (R01631, EC 1.13.11.3). Catalysed by protocatechuate 3,4-dioxygenase, alpha subunit: pcaG (C2L65_28015); protocatechuate 3,4-dioxygenase, beta subunit: pcaH (C2L65_28010).
- (R)-3-(4-Hydroxyphenyl)lactate <=> 3-(4-Hydroxyphenyl)pyruvate. (R)-3-(4-Hydroxyphenyl)lactate + NAD+ <=> 3-(4-Hydroxyphenyl)pyruvate + NADH + H+ (R03337, EC 1.1.1.237). Catalysed by hydroxycarboxylate dehydrogenase B: C2L65_23600.
- (R)-3-(4-Hydroxyphenyl)lactate <=> 3-(4-Hydroxyphenyl)pyruvate. (R)-3-(4-Hydroxyphenyl)lactate + NADP+ <=> 3-(4-Hydroxyphenyl)pyruvate + NADPH + H+ (R03339, EC 1.1.1.237). Catalysed by hydroxycarboxylate dehydrogenase B: C2L65_23600.
- 2-Carboxy-2,5-dihydro-5-oxofuran-2-acetate <=> 2-Oxo-2,3-dihydrofuran-5-acetate. 2-Carboxy-2,5-dihydro-5-oxofuran-2-acetate <=> 2-Oxo-2,3-dihydrofuran-5-acetate + CO2 (R03470, EC 4.1.1.44). Catalysed by 4-carboxymuconolactone decarboxylase: C2L65_07470, C2L65_08625, pcaC (C2L65_17670), C2L65_23985, C2L65_37430, C2L65_42020.
- 3'-AMP <=> Adenosine. 3'-AMP + H2O <=> Adenosine + Orthophosphate (R01562, EC 3.1.3.6). Catalysed by 5'/3'-nucleotidase: C2L65_08540, C2L65_32580.
- 3'-UMP <=> Uridine. 3'-UMP + H2O <=> Uridine + Orthophosphate (R01877, EC 3.1.3.6). Catalysed by 5'/3'-nucleotidase: C2L65_08540, C2L65_32580.
- Cyanate <=> Carbamate. Cyanate + H+ + HCO3- <=> CO2 + Carbamate (R03546, EC 4.2.1.104). Catalysed by cyanate lyase: cynS (C2L65_38150).
- Carbamate <=> Carbamoyl phosphate. ATP + Carbamate <=> ADP + Carbamoyl phosphate (R01395, EC 6.3.5.5). Catalysed by carbamoyl-phosphate synthase large subunit: carB; carbamoyl-phosphate synthase small subunit: C2L65_04630.
- D-Allose <=> D-Allose 6-phosphate. ATP + D-Allose <=> ADP + D-Allose 6-phosphate (R03576, EC 2.7.1.55). Catalysed by allose kinase: C2L65_24765.
